GCA_029023785.1 (dienerlab/2026_strain_course): L-tryptophan degradation VI (via tryptamine)
Organism: an organism or community that the file does not name
6 reactions and 2 genes.

1. L-Tryptophan decarboxy-lyase (rxn00484_c0), EC 4.1.1.28, 4.1.1.25
   H+ + L-Tryptophan => CO2 + Tryptamine  (cytosol)
   Genes: CP118955_1_284 or CP118955_1_347

2. L-phenylalanine carboxy-lyase (phenylethylamine-forming) (rxn00497_c0), EC 4.1.1.28, 4.1.1.25
   H+ + L-Phenylalanine => CO2 + Phenethylamine  (cytosol)
   Genes: CP118955_1_284 or CP118955_1_347

3. L-tyrosine carboxy-lyase (tyramine-forming) (rxn00529_c0), EC 4.1.1.28, 4.1.1.25
   H+ + L-Tyrosine => CO2 + Tyramine  (cytosol)
   Genes: CP118955_1_284 or CP118955_1_347

4. 3,4-Dihydroxy-L-phenylalanine carboxy-lyase (rxn01499_c0), EC 4.1.1.28, 4.1.1.25
   H+ + L-Dopa => CO2 + Dopamine  (cytosol)
   Genes: CP118955_1_284 or CP118955_1_347

5. 5-Hydroxy-L-tryptophan decarboxy-lyase (rxn01948_c0), EC 4.1.1.28, 4.1.1.25
   H+ + 5-Hydroxy-L-tryptophan => CO2 + Serotonin  (cytosol)
   Genes: CP118955_1_284 or CP118955_1_347

6. 5-Hydroxykynurenamine decarboxy-lyase (rxn03360_c0), EC 4.1.1.28, 4.1.1.25
   H+ + 5-Hydroxykynurenine => CO2 + 5-Hydroxykynurenamine  (cytosol)
   Genes: CP118955_1_284 or CP118955_1_347

Genes: CP118955_1_284, CP118955_1_347